One subsystem of Path2Models BMID000000142026, a genome-scale metabolic model of Synechococcus sp. (strain WH8102): 6 reactions and 2 genes.
The model assigns no subsystems; reactions are grouped by the KEGG pathway of their KEGG reaction, so a group may be only a fragment of its pathway. Arrows are two-way because the pipeline did not curate directions.

1. 4-carboxymethylenebut-2-en-4-olide lactonohydrolase, EC 3.1.1.45
   H2O + trans-dienelactone ⇌ H(+) + maleylacetate  (intracellular)
   Genes: SYNW0092 or SYNW2419

2. 4-Carboxymethylenebut-2-en-4-olide lactonohydrolase, EC 3.1.1.45
   H2O + 4-carboxylatomethylenebut-2-en-4-olide ⇌ H(+) + maleylacetate  (intracellular)
   Genes: SYNW0092 or SYNW2419

3. 4-carboxymethylenebut-2-en-4-olide lactonohydrolase, EC 3.1.1.45
   H2O + 2,5-dichloro-trans-dienelactone ⇌ H(+) + 2,5-dichloro-4-oxohex-2-enedioate(2-)  (intracellular)
   Genes: SYNW0092 or SYNW2419

4. R05511, EC 3.1.1.45
   H2O + cis-2-chloro-4-carboxylatomethylenebut-2-en-1,4-olide ⇌ H(+) + 2-chloromaleylacetate  (intracellular)
   Genes: SYNW0092 or SYNW2419

5. Protoanemonin lactonohydrolase, EC 3.1.1.45
   H2O + protoanemonin ⇌ H(+) + cis-Acetylacrylate  (intracellular)
   Genes: SYNW0092 or SYNW2419

6. 2,3,5-trichlorodienelactone lactonohydrolase, EC 3.1.1.45
   H2O + 2,3,5-Trichlorodienelactone ⇌ H(+) + 2,3,5-trichloromaleylacetic acid  (intracellular)
   Genes: SYNW0092 or SYNW2419

Subsystem: Chlorocyclohexane and chlorobenzene degradation